KBase model GCF_000214665.1: beta-Alanine metabolism
Organism: Methylomonas methanica MC09
3 reactions and 3 genes.
The model file names no subsystems; reactions are grouped by the subsystem or pathway that their identifiers have in BiGG, VMH, KEGG or MetaCyc, so a group may be only a fragment of its pathway.

1. L-aspartate 1-carboxy-lyase (beta-alanine-forming) (rxn00346_c0), EC 4.1.1.11, 4.1.1.15
   L-Aspartate + H+ => CO2 + beta-Alanine  (cytosol)
   Genes: METME_RS01725
   KEGG R00489

2. 3-aminopropanal:NAD+ oxidoreductase (rxn00653_c0), EC 1.2.1.-, 1.2.1.19, 1.2.1.3
   NADH + 2 H+ + beta-Alanine <=> H2O + NAD + 3-Aminopropanal  (cytosol)
   Genes: METME_RS18925
   KEGG R00904

3. (R)-Pantoate:beta-alanine ligase (AMP-forming) (rxn01791_c0), EC 6.3.2.1
   ATP + beta-Alanine + Pantoate => PPi + AMP + 2 H+ + PAN  (cytosol)
   Genes: METME_RS01730
   KEGG R02473